Nucleotide salvage pathway in Pseudomonas putida F1
Subsystem of AGORA2 Pseudomonas putida F1, a genome-scale metabolic model of Pseudomonas putida F1, version 2.01. It holds 4 reactions and 4 genes.
Reactions are grouped by the subsystem they have in other AGORA2 strains.

- Adenine + 5-Phospho-alpha-D-ribose 1-diphosphate => AMP + Diphosphate in the cytoplasm. Adenine Phosphoribosyltransferase (EC 2.4.2.7, 2.4.2.8), encoded by g.1033.peg.944.
- Guanine + 5-Phospho-alpha-D-ribose 1-diphosphate => GMP + Diphosphate in the cytoplasm. Guanine Phosphoribosyltransferase (EC 2.4.2.22, 2.4.2.7, 2.4.2.8), encoded by g.1033.peg.5088.
- Hypoxanthine + 5-Phospho-alpha-D-ribose 1-diphosphate => IMP + Diphosphate in the cytoplasm. Hypoxanthine Phosphoribosyltransferase (Hypoxanthine) (EC 2.4.2.8), encoded by g.1033.peg.5088.
- 5-Phospho-alpha-D-ribose 1-diphosphate + uracil => Diphosphate + UMP in the cytoplasm. uracil phosphoribosyltransferase (EC 2.4.2.9), encoded by g.1033.peg.4108 and (g.1033.peg.5005 or g.1033.peg.4108).